One subsystem of EMBL GEMs Mycoplasma hyopneumoniae J, a genome-scale metabolic model of Mycoplasma hyopneumoniae J: 16 reactions and 21 genes.
The model file names no subsystems; reactions are grouped by the subsystem or pathway that their identifiers have in BiGG, VMH, KEGG or MetaCyc, so a group may be only a fragment of its pathway.

- D-Glycerate 2-phosphate <=> H2O + Phosphoenolpyruvate in the cytosol. Enolase (EC 4.2.1.11), encoded by eno.
- ADP + H+ + Phosphoenolpyruvate => ATP + Pyruvate in the cytosol. Pyruvate kinase (EC 2.7.1.40), encoded by pyk.
- L-Lactate + NAD+ <=> H+ + NADH + Pyruvate in the cytosol. L-lactate dehydrogenase (EC 1.1.1.27), encoded by MHJ_RS02505 or MHJ_RS00740.
- CoA + NAD+ + Pyruvate => Acetyl-CoA + CO2 + NADH in the cytosol. Pyruvate dehydrogenase (EC 2.3.1.12), encoded by (MHJ_RS00640 and MHJ_RS02685 and lpdA) or (MHJ_RS00640 and pdhA and MHJ_RS02685 and lpdA).
- D-Glucose 1-phosphate + H2O => D-Glucose + Phosphate in the cytosol. Glucose-1-phosphatase (EC 3.1.3.10), no gene assigned.
- ATP + D-Glucose => ADP + D-Glucose 6-phosphate + H+ in the cytosol. Hexokinase (D-glucose:ATP) (EC 2.7.1.2), encoded by MHJ_RS02745.
- D-Glucose 6-phosphate + H2O => D-Glucose + Phosphate in the cytosol. Glucose-6-phosphate phosphatase (EC 3.1.3.9), encoded by MHJ_RS02580 or MHJ_RS01105 or WP_044284662.1.
- D-Glucose 6-phosphate <=> D-Fructose 6-phosphate in the cytosol. Glucose-6-phosphate isomerase (EC 5.3.1.9), encoded by MHJ_RS02825.
- Beta D glucose 6 phosphate <=> D-Fructose 6-phosphate in the cytosol. Glucose 6 phosphate isomerase (EC 5.3.1.9), no gene assigned.
- ATP + D-Fructose 6-phosphate => ADP + D-Fructose 1,6-bisphosphate + H+ in the cytosol. Phosphofructokinase (EC 2.7.1.11), encoded by pfkA.
- D-Fructose 1,6-bisphosphate <=> Dihydroxyacetone phosphate + Glyceraldehyde 3-phosphate in the cytosol. Fructose-bisphosphate aldolase (EC 4.1.2.13), encoded by fba or MHJ_RS03035.
- Dihydroxyacetone phosphate <=> Glyceraldehyde 3-phosphate in the cytosol. Triose-phosphate isomerase (EC 5.3.1.1), encoded by tpiA.
- Glyceraldehyde 3-phosphate + NAD+ + Phosphate <=> 3-Phospho-D-glyceroyl phosphate + H+ + NADH in the cytosol. Glyceraldehyde-3-phosphate dehydrogenase (EC 1.2.1.59), encoded by gap.
- 3-Phospho-D-glycerate + ATP <=> 3-Phospho-D-glyceroyl phosphate + ADP in the cytosol. Phosphoglycerate kinase (EC 2.7.2.3), encoded by MHJ_RS02605.
- NAD+ + Dihydrolipolprotein => H+ + NADH + Lipoylprotein in the cytosol. Glycine-cleavage complex (EC 1.8.1.4), encoded by lpdA or MHJ_RS03025.
- D-Glycerate 2-phosphate <=> 3-Phospho-D-glycerate in the cytosol. Phosphoglycerate mutase (EC 5.4.2.12), encoded by gpmI.

Subsystem: Glycolysis / Gluconeogenesis